One subsystem of AGORA 1.03 Bacteroides ureolyticus DSM 20703, a genome-scale metabolic model of Bacteroides ureolyticus DSM 20703: 4 reactions and 9 genes.

- 4 H+ [cytosol] + 0.5 O2 [cytosol] + Ubiquinol-8 [cytosol] => H2O [cytosol] + 4 H+ [extracellular space] + Ubiquinone-8 [cytosol]. Cytochrome Cbb3 oxidase (Ubiquinol), encoded by 1121102.3.peg.659 and 1121102.3.peg.660 and 1121102.3.peg.661 and 1121102.3.peg.662.
- 2 Ferrocytochrome C + 2 H+ + 0.5 O2 => 2 Ferricytochrome c + H2O in the cytosol. cytochrome-c oxidase (2 protons), encoded by g.29563.CDS.711 or g.29563.CDS.768 or g.29563.CDS.909 or g.29563.CDS.219.
- 4 H+ [cytosol] + Menaquinol 8 [cytosol] + 0.5 O2 [cytosol] => H2O [cytosol] + 4 H+ [extracellular space] + Menaquinone 8 [cytosol]. Cytochrome oxidase, proton pump (Menaquinol), encoded by 1121102.3.peg.659 and 1121102.3.peg.660 and 1121102.3.peg.661 and 1121102.3.peg.662.
- H2O + Diphosphate => H+ + 2 phosphate in the cytosol. Inorganic Diphosphatase (EC 3.6.1.1), encoded by g.29563.CDS.670.

Genes: 1121102.3.peg.659, 1121102.3.peg.660, 1121102.3.peg.661, 1121102.3.peg.662, g.29563.CDS.711, g.29563.CDS.768, g.29563.CDS.909, g.29563.CDS.219, g.29563.CDS.670

Subsystem: Oxidative phosphorylation